One subsystem of Opitutus_sp_GAS368 (AuReMe/HoloInteract), a genome-scale metabolic model of Opitutus sp. GAS368: 5 reactions and 7 genes.

reaction | equation | compartment | EC | gene rule | PMID
acetate--CoA ligase | CoA + acetate + ATP <=> acetyl-CoA + diphosphate + AMP | cytosol | - | (BLU29_RS16785) or (BLU29_RS14835) | -
acetate/propionate family kinase | ATP + acetate <=> ADP + acetyl phosphate | cytosol | - | (BLU29_RS03675) or (BLU29_RS01100) | -
glycine cleavage system aminomethyltransferase GcvT | glycine + a tetrahydrofolate + NAD+ <=> a 5,10-methylenetetrahydrofolate + ammonium + CO2 + NADH | cytosol | - | (BLU29_RS15150) or (BLU29_RS15155) | -
methylenetetrahydrofolate dehydrogenase (NADP+) | a 5,10-methylenetetrahydrofolate + NADP+ <=> a 5,10-methenyltetrahydrofolate + NADPH | cytosol | - | BLU29_RS12905 | -
bifunctional methylenetetrahydrofolate dehydrogenase/methenyltetrahydrofolate cyclohydrolase FolD | a 5,10-methenyltetrahydrofolate + H2O <=> an N10-formyltetrahydrofolate + H+ | cytosol | - | BLU29_RS12905 | -

Genes: BLU29_RS16785, BLU29_RS14835, BLU29_RS03675, BLU29_RS01100, BLU29_RS15150, BLU29_RS15155, BLU29_RS12905

Subsystem: reductive glycine pathway of autotrophic CO2 fixation